KBase model GCF_000012725.1: Lysine degradation
Organism: Nitrobacter winogradskyi Nb-255
4 reactions and 4 genes.
The model file names no subsystems; reactions are grouped by the subsystem or pathway that their identifiers have in BiGG, VMH, KEGG or MetaCyc, so a group may be only a fragment of its pathway.

reaction | equation | compartment | EC | gene rule | PMID
rxn02916_c0: 6-Amino-2-oxohexanoate cyclation | 2-Oxo-6-aminocaproate => H2O + H+ + delta1-Piperideine-2-carboxylate | cytosol | - | - | -
rxn00321_c0: L-Lysine 2,3-aminomutase | L-Lysine <=> L-beta-Lysine | cytosol | 5.4.3.2 | NWI_RS08570 | -
rxn00868_c0: Butanoyl-CoA:(acceptor) 2,3-oxidoreductase | NADH + H+ + Crotonyl-CoA => NAD + Butyryl-CoA | cytosol | 1.3.1.44, 1.3.8.1 | NWI_RS02390 and NWI_RS15585 | -
rxn01662_c0: N6-(L-1,3-Dicarboxypropyl)-L-lysine:NAD+ oxidoreductase | H2O + NAD + Saccharopine <=> NADH + L-Glutamate + H+ + 2-Aminoadipate 6-semialdehyde | cytosol | 1.5.1.9 | NWI_RS07315 | -

Genes: NWI_RS08570, NWI_RS02390, NWI_RS15585, NWI_RS07315